Metabolic pathways - Thiobacillus denitrificans (part 1 of 6)
KEGG pathway tbd01100
Organism: Thiobacillus denitrificans (Prokaryotes > Bacteria > Betaproteobacteria > Thiobacillus)
The steps and any description are KEGG's general ones. This genome's genes are matched to them by orthology.
Class: Pathway map

[Fatty acid biosynthesis, elongation (module M00083, complete in this genome)]
(1) Acetyl-[acyl-carrier protein] + Malonyl-[acyl-carrier protein] <=> Acetoacetyl-[acp]. Acetyl-[acyl-carrier protein] + Malonyl-[acyl-carrier protein] <=> Acetoacetyl-[acp] + CO2 + Acyl-carrier protein (R04355, EC 2.3.1.179, 2.3.1.41). Catalysed by 3-oxoacyl-[acyl-carrier-protein] synthase I: Tbd_2753; 3-oxoacyl-[acyl-carrier-protein] synthase II: Tbd_1547.
(2) Acetoacetyl-[acp] <=> (3R)-3-Hydroxybutanoyl-[acyl-carrier protein]. (3R)-3-Hydroxybutanoyl-[acyl-carrier protein] + NADP+ <=> Acetoacetyl-[acp] + NADPH + H+ (R04533, EC 1.1.1.100). Catalysed by 3-oxoacyl-[acyl-carrier protein] reductase: Tbd_1549, Tbd_2756.
(3) (3R)-3-Hydroxybutanoyl-[acyl-carrier protein] <=> But-2-enoyl-[acyl-carrier protein]. (3R)-3-Hydroxybutanoyl-[acyl-carrier protein] <=> But-2-enoyl-[acyl-carrier protein] + H2O (R04428, EC 4.2.1.59). Catalysed by 3-hydroxyacyl-[acyl-carrier-protein] dehydratase: Tbd_0796, Tbd_2747.
(4) But-2-enoyl-[acyl-carrier protein] <=> Butyryl-[acp]. Butyryl-[acp] + NAD+ <=> But-2-enoyl-[acyl-carrier protein] + NADH + H+ (R04429, EC 1.3.1.9). Catalysed by enoyl-[acyl-carrier protein] reductase I: Tbd_1672. Alternatively: Butyryl-[acp] + NADP+ <=> But-2-enoyl-[acyl-carrier protein] + NADPH + H+ (R04430, EC 1.3.1.10). Catalysed by enoyl-[acyl-carrier protein] reductase I: Tbd_1672.
(5) Butyryl-[acp] + Malonyl-[acyl-carrier protein] <=> 3-Oxohexanoyl-[acp]. Butyryl-[acp] + Malonyl-[acyl-carrier protein] <=> 3-Oxohexanoyl-[acp] + CO2 + Acyl-carrier protein (R04952, EC 2.3.1.179, 2.3.1.41). Catalysed by 3-oxoacyl-[acyl-carrier-protein] synthase I: Tbd_2753; 3-oxoacyl-[acyl-carrier-protein] synthase II: Tbd_1547.
(6) 3-Oxohexanoyl-[acp] <=> (3R)-3-Hydroxyhexanoyl-[acyl-carrier protein]. (3R)-3-Hydroxyhexanoyl-[acyl-carrier protein] + NADP+ <=> 3-Oxohexanoyl-[acp] + NADPH + H+ (R04953, EC 1.1.1.100). Catalysed by 3-oxoacyl-[acyl-carrier protein] reductase: Tbd_1549, Tbd_2756.
(7) (3R)-3-Hydroxyhexanoyl-[acyl-carrier protein] <=> trans-Hex-2-enoyl-[acp]. (3R)-3-Hydroxyhexanoyl-[acyl-carrier protein] <=> trans-Hex-2-enoyl-[acp] + H2O (R04954, EC 4.2.1.59). Catalysed by 3-hydroxyacyl-[acyl-carrier-protein] dehydratase: Tbd_0796, Tbd_2747.
(8) trans-Hex-2-enoyl-[acp] <=> Hexanoyl-[acp]. Hexanoyl-[acp] + NAD+ <=> trans-Hex-2-enoyl-[acp] + NADH + H+ (R04955, EC 1.3.1.9). Catalysed by enoyl-[acyl-carrier protein] reductase I: Tbd_1672. Alternatively: Hexanoyl-[acp] + NADP+ <=> trans-Hex-2-enoyl-[acp] + NADPH + H+ (R04956, EC 1.3.1.10). Catalysed by enoyl-[acyl-carrier protein] reductase I: Tbd_1672.
(9) Hexanoyl-[acp] + Malonyl-[acyl-carrier protein] <=> 3-Oxooctanoyl-[acp]. Hexanoyl-[acp] + Malonyl-[acyl-carrier protein] <=> 3-Oxooctanoyl-[acp] + CO2 + Acyl-carrier protein (R04957, EC 2.3.1.179, 2.3.1.41). Catalysed by 3-oxoacyl-[acyl-carrier-protein] synthase I: Tbd_2753; 3-oxoacyl-[acyl-carrier-protein] synthase II: Tbd_1547.
(10) 3-Oxooctanoyl-[acp] <=> (3R)-3-Hydroxyoctanoyl-[acyl-carrier protein]. (3R)-3-Hydroxyoctanoyl-[acyl-carrier protein] + NADP+ <=> 3-Oxooctanoyl-[acp] + NADPH + H+ (R04536, EC 1.1.1.100). Catalysed by 3-oxoacyl-[acyl-carrier protein] reductase: Tbd_1549, Tbd_2756.
(11) (3R)-3-Hydroxyoctanoyl-[acyl-carrier protein] <=> trans-Oct-2-enoyl-[acp]. (3R)-3-Hydroxyoctanoyl-[acyl-carrier protein] <=> trans-Oct-2-enoyl-[acp] + H2O (R04537, EC 4.2.1.59). Catalysed by 3-hydroxyacyl-[acyl-carrier-protein] dehydratase: Tbd_0796, Tbd_2747.
(12) trans-Oct-2-enoyl-[acp] <=> Octanoyl-[acp]. Octanoyl-[acp] + NAD+ <=> trans-Oct-2-enoyl-[acp] + NADH + H+ (R04958, EC 1.3.1.9). Catalysed by enoyl-[acyl-carrier protein] reductase I: Tbd_1672. Alternatively: Octanoyl-[acp] + NADP+ <=> trans-Oct-2-enoyl-[acp] + NADPH + H+ (R04959, EC 1.3.1.10). Catalysed by enoyl-[acyl-carrier protein] reductase I: Tbd_1672.
(13) Octanoyl-[acp] + Malonyl-[acyl-carrier protein] <=> 3-Oxodecanoyl-[acp]. Octanoyl-[acp] + Malonyl-[acyl-carrier protein] <=> 3-Oxodecanoyl-[acp] + CO2 + Acyl-carrier protein (R04960, EC 2.3.1.179, 2.3.1.41). Catalysed by 3-oxoacyl-[acyl-carrier-protein] synthase I: Tbd_2753; 3-oxoacyl-[acyl-carrier-protein] synthase II: Tbd_1547.
(14) 3-Oxodecanoyl-[acp] <=> (3R)-3-Hydroxydecanoyl-[acyl-carrier protein]. (3R)-3-Hydroxydecanoyl-[acyl-carrier protein] + NADP+ <=> 3-Oxodecanoyl-[acp] + NADPH (R04534, EC 1.1.1.100). Catalysed by 3-oxoacyl-[acyl-carrier protein] reductase: Tbd_1549, Tbd_2756.
(15) (3R)-3-Hydroxydecanoyl-[acyl-carrier protein] <=> trans-Dec-2-enoyl-[acp]. (3R)-3-Hydroxydecanoyl-[acyl-carrier protein] <=> trans-Dec-2-enoyl-[acp] + H2O (R04535, EC 4.2.1.59). Catalysed by 3-hydroxyacyl-[acyl-carrier-protein] dehydratase: Tbd_0796, Tbd_2747.
(16) trans-Dec-2-enoyl-[acp] <=> Decanoyl-[acp]. Decanoyl-[acp] + NAD+ <=> trans-Dec-2-enoyl-[acp] + NADH + H+ (R04961, EC 1.3.1.9). Catalysed by enoyl-[acyl-carrier protein] reductase I: Tbd_1672. Alternatively: Decanoyl-[acp] + NADP+ <=> trans-Dec-2-enoyl-[acp] + NADPH + H+ (R04962, EC 1.3.1.10). Catalysed by enoyl-[acyl-carrier protein] reductase I: Tbd_1672.
(17) Decanoyl-[acp] + Malonyl-[acyl-carrier protein] <=> 3-Oxododecanoyl-[acp]. Decanoyl-[acp] + Malonyl-[acyl-carrier protein] <=> 3-Oxododecanoyl-[acp] + CO2 + Acyl-carrier protein (R04963, EC 2.3.1.179, 2.3.1.41). Catalysed by 3-oxoacyl-[acyl-carrier-protein] synthase I: Tbd_2753; 3-oxoacyl-[acyl-carrier-protein] synthase II: Tbd_1547.
(18) 3-Oxododecanoyl-[acp] <=> (3R)-3-Hydroxydodecanoyl-[acyl-carrier protein]. (3R)-3-Hydroxydodecanoyl-[acyl-carrier protein] + NADP+ <=> 3-Oxododecanoyl-[acp] + NADPH + H+ (R04964, EC 1.1.1.100). Catalysed by 3-oxoacyl-[acyl-carrier protein] reductase: Tbd_1549, Tbd_2756.
(19) (3R)-3-Hydroxydodecanoyl-[acyl-carrier protein] <=> trans-Dodec-2-enoyl-[acp]. (3R)-3-Hydroxydodecanoyl-[acyl-carrier protein] <=> trans-Dodec-2-enoyl-[acp] + H2O (R04965, EC 4.2.1.59). Catalysed by 3-hydroxyacyl-[acyl-carrier-protein] dehydratase: Tbd_0796, Tbd_2747.
(20) trans-Dodec-2-enoyl-[acp] <=> Dodecanoyl-[acyl-carrier protein]. Dodecanoyl-[acyl-carrier protein] + NAD+ <=> trans-Dodec-2-enoyl-[acp] + NADH + H+ (R04724, EC 1.3.1.9). Catalysed by enoyl-[acyl-carrier protein] reductase I: Tbd_1672. Alternatively: Dodecanoyl-[acyl-carrier protein] + NADP+ <=> trans-Dodec-2-enoyl-[acp] + NADPH + H+ (R04725, EC 1.3.1.10). Catalysed by enoyl-[acyl-carrier protein] reductase I: Tbd_1672.
(21) Dodecanoyl-[acyl-carrier protein] + Malonyl-[acyl-carrier protein] <=> 3-Oxotetradecanoyl-[acp]. Dodecanoyl-[acyl-carrier protein] + Malonyl-[acyl-carrier protein] <=> 3-Oxotetradecanoyl-[acp] + CO2 + Acyl-carrier protein (R04726, EC 2.3.1.179, 2.3.1.41). Catalysed by 3-oxoacyl-[acyl-carrier-protein] synthase I: Tbd_2753; 3-oxoacyl-[acyl-carrier-protein] synthase II: Tbd_1547.
(22) 3-Oxotetradecanoyl-[acp] <=> (3R)-3-Hydroxytetradecanoyl-[acyl-carrier protein]. (3R)-3-Hydroxytetradecanoyl-[acyl-carrier protein] + NADP+ <=> 3-Oxotetradecanoyl-[acp] + NADPH + H+ (R04566, EC 1.1.1.100). Catalysed by 3-oxoacyl-[acyl-carrier protein] reductase: Tbd_1549, Tbd_2756.
(23) (3R)-3-Hydroxytetradecanoyl-[acyl-carrier protein] <=> trans-Tetradec-2-enoyl-[acp]. (3R)-3-Hydroxytetradecanoyl-[acyl-carrier protein] <=> trans-Tetradec-2-enoyl-[acp] + H2O (R04568, EC 4.2.1.59). Catalysed by 3-hydroxyacyl-[acyl-carrier-protein] dehydratase: Tbd_0796, Tbd_2747.
(24) trans-Tetradec-2-enoyl-[acp] <=> Tetradecanoyl-[acp]. Tetradecanoyl-[acp] + NAD+ <=> trans-Tetradec-2-enoyl-[acp] + NADH + H+ (R04966, EC 1.3.1.9). Catalysed by enoyl-[acyl-carrier protein] reductase I: Tbd_1672. Alternatively: Tetradecanoyl-[acp] + NADP+ <=> trans-Tetradec-2-enoyl-[acp] + NADPH + H+ (R04967, EC 1.3.1.10). Catalysed by enoyl-[acyl-carrier protein] reductase I: Tbd_1672.
(25) Tetradecanoyl-[acp] + Malonyl-[acyl-carrier protein] <=> 3-Oxohexadecanoyl-[acp]. Tetradecanoyl-[acp] + Malonyl-[acyl-carrier protein] <=> 3-Oxohexadecanoyl-[acp] + CO2 + Acyl-carrier protein (R04968, EC 2.3.1.179, 2.3.1.41). Catalysed by 3-oxoacyl-[acyl-carrier-protein] synthase I: Tbd_2753; 3-oxoacyl-[acyl-carrier-protein] synthase II: Tbd_1547.
(26) 3-Oxohexadecanoyl-[acp] <=> (3R)-3-Hydroxypalmitoyl-[acyl-carrier protein]. (3R)-3-Hydroxypalmitoyl-[acyl-carrier protein] + NADP+ <=> 3-Oxohexadecanoyl-[acp] + NADPH + H+ (R04543, EC 1.1.1.100). Catalysed by 3-oxoacyl-[acyl-carrier protein] reductase: Tbd_1549, Tbd_2756.
(27) (3R)-3-Hydroxypalmitoyl-[acyl-carrier protein] <=> trans-Hexadec-2-enoyl-[acp]. (3R)-3-Hydroxypalmitoyl-[acyl-carrier protein] <=> trans-Hexadec-2-enoyl-[acp] + H2O (R04544, EC 4.2.1.59). Catalysed by 3-hydroxyacyl-[acyl-carrier-protein] dehydratase: Tbd_0796, Tbd_2747.
(28) trans-Hexadec-2-enoyl-[acp] <=> Hexadecanoyl-[acp]. Hexadecanoyl-[acp] + NAD+ <=> trans-Hexadec-2-enoyl-[acp] + NADH + H+ (R04969, EC 1.3.1.9). Catalysed by enoyl-[acyl-carrier protein] reductase I: Tbd_1672. Alternatively: Hexadecanoyl-[acp] + NADP+ <=> trans-Hexadec-2-enoyl-[acp] + NADPH + H+ (R04970, EC 1.3.1.10). Catalysed by enoyl-[acyl-carrier protein] reductase I: Tbd_1672.

[Reductive pentose phosphate cycle (Calvin cycle) (module M00165, complete in this genome)]
(1) CO2 + D-Ribulose 1,5-bisphosphate <=> 3-Phospho-D-glycerate. D-Ribulose 1,5-bisphosphate + CO2 + H2O <=> 2 3-Phospho-D-glycerate (R00024, EC 4.1.1.39). Catalysed by ribulose-bisphosphate carboxylase large chain: cbbL (Tbd_2624), cbbM (Tbd_2638); ribulose-bisphosphate carboxylase small chain: cbbS (Tbd_2623).
(2) 3-Phospho-D-glycerate <=> 3-Phospho-D-glyceroyl phosphate. ATP + 3-Phospho-D-glycerate <=> ADP + 3-Phospho-D-glyceroyl phosphate (R01512, EC 2.7.2.3). Catalysed by phosphoglycerate kinase: cbbK (Tbd_0161).
(3) 3-Phospho-D-glyceroyl phosphate <=> D-Glyceraldehyde 3-phosphate. D-Glyceraldehyde 3-phosphate + Orthophosphate + NAD+ <=> 3-Phospho-D-glyceroyl phosphate + NADH + H+ (R01061, EC 1.2.1.12). Catalysed by glyceraldehyde 3-phosphate dehydrogenase (phosphorylating): cbbG (Tbd_0160).
(4) D-Glyceraldehyde 3-phosphate <=> Glycerone phosphate (R01015, EC 5.3.1.1). Catalysed by triosephosphate isomerase (TIM): cbbJ (Tbd_1140).
(5) D-Glyceraldehyde 3-phosphate + Glycerone phosphate <=> D-Fructose 1,6-bisphosphate. D-Fructose 1,6-bisphosphate <=> Glycerone phosphate + D-Glyceraldehyde 3-phosphate (R01068, EC 4.1.2.13). Catalysed by fructose-bisphosphate aldolase, class I: Tbd_1513; fructose-bisphosphate aldolase, class II: cbbA (Tbd_0163).
(6) D-Fructose 1,6-bisphosphate <=> D-Fructose 6-phosphate. D-Fructose 1,6-bisphosphate + H2O <=> D-Fructose 6-phosphate + Orthophosphate (R00762, EC 3.1.3.11). Catalysed by fructose-1,6-bisphosphatase I: cbbF (Tbd_2577).
(7) D-Fructose 6-phosphate + D-Glyceraldehyde 3-phosphate <=> D-Erythrose 4-phosphate + D-Xylulose 5-phosphate (R01067, EC 2.2.1.1). Catalysed by transketolase: cbbT (Tbd_0159).
(8) D-Erythrose 4-phosphate + Glycerone phosphate <=> Sedoheptulose 1,7-bisphosphate. Sedoheptulose 1,7-bisphosphate <=> Glycerone phosphate + D-Erythrose 4-phosphate (R01829, EC 4.1.2.13). Catalysed by fructose-bisphosphate aldolase, class I: Tbd_1513; fructose-bisphosphate aldolase, class II: cbbA.
(9) From the product of step 7: D-Erythrose 4-phosphate + D-Fructose 6-phosphate <=> Sedoheptulose 7-phosphate + D-Glyceraldehyde 3-phosphate. Sedoheptulose 7-phosphate + D-Glyceraldehyde 3-phosphate <=> D-Erythrose 4-phosphate + D-Fructose 6-phosphate (R08575, EC 2.2.1.2). Catalysed by transaldolase: Tbd_0665.
(10) From the product of step 8: Sedoheptulose 1,7-bisphosphate <=> Sedoheptulose 7-phosphate. Reaction R01845. No gene is listed for this step.
(11) Sedoheptulose 7-phosphate + D-Glyceraldehyde 3-phosphate <=> D-Ribose 5-phosphate + D-Xylulose 5-phosphate (R01641, EC 2.2.1.1). Catalysed by transketolase: cbbT.
(12) D-Ribose 5-phosphate <=> D-Ribulose 5-phosphate (R01056, EC 5.3.1.6). Catalysed by ribose 5-phosphate isomerase A: cbbI (Tbd_2364).
(13) From the product of step 11: D-Xylulose 5-phosphate <=> D-Ribulose 5-phosphate. D-Ribulose 5-phosphate <=> D-Xylulose 5-phosphate (R01529, EC 5.1.3.1). Catalysed by ribulose-phosphate 3-epimerase: cbbE (Tbd_2230).
(14) D-Ribulose 5-phosphate <=> D-Ribulose 1,5-bisphosphate. ATP + D-Ribulose 5-phosphate <=> ADP + D-Ribulose 1,5-bisphosphate (R01523, EC 2.7.1.19). Catalysed by phosphoribulokinase: Tbd_1955, cbbP (Tbd_2447).

[Tetrahydrofolate biosynthesis, GTP => THF (module M00126, complete in this genome)]
(1) GTP <=> Formamidopyrimidine nucleoside triphosphate. GTP + H2O <=> Formamidopyrimidine nucleoside triphosphate (R00428, EC 3.5.4.16). Catalysed by GTP cyclohydrolase IA: Tbd_0242, Tbd_0481; GTP cyclohydrolase IB: Tbd_0878.
(2) Formamidopyrimidine nucleoside triphosphate <=> 2,5-Diaminopyrimidine nucleoside triphosphate. Formamidopyrimidine nucleoside triphosphate + H2O <=> 2,5-Diaminopyrimidine nucleoside triphosphate + Formate (R05046, EC 3.5.4.16). Catalysed by GTP cyclohydrolase IA: Tbd_0242, Tbd_0481; GTP cyclohydrolase IB: Tbd_0878.
(3) 2,5-Diaminopyrimidine nucleoside triphosphate <=> 2,5-Diamino-6-(5'-triphosphoryl-3',4'-trihydroxy-2'-oxopentyl)-amino-4-oxopyrimidine (R05048, EC 3.5.4.16). Catalysed by GTP cyclohydrolase IA: Tbd_0242, Tbd_0481; GTP cyclohydrolase IB: Tbd_0878.
(4) 2,5-Diamino-6-(5'-triphosphoryl-3',4'-trihydroxy-2'-oxopentyl)-amino-4-oxopyrimidine <=> 7,8-Dihydroneopterin 3'-triphosphate. 7,8-Dihydroneopterin 3'-triphosphate + H2O <=> 2,5-Diamino-6-(5'-triphosphoryl-3',4'-trihydroxy-2'-oxopentyl)-amino-4-oxopyrimidine (R04639, EC 3.5.4.16). Catalysed by GTP cyclohydrolase IA: Tbd_0242, Tbd_0481; GTP cyclohydrolase IB: Tbd_0878.
(5) 7,8-Dihydroneopterin 3'-triphosphate <=> Dihydroneopterin phosphate. 7,8-Dihydroneopterin 3'-triphosphate + H2O <=> Dihydroneopterin phosphate + Diphosphate (R04638, EC 3.6.1.67). Catalysed by dihydroneopterin triphosphate diphosphatase: Tbd_0444.
(6) Dihydroneopterin phosphate <=> 7,8-Dihydroneopterin. Reaction R04621. No gene is listed for this step.
(7) 7,8-Dihydroneopterin <=> 6-(Hydroxymethyl)-7,8-dihydropterin. 7,8-Dihydroneopterin <=> Glycolaldehyde + 6-(Hydroxymethyl)-7,8-dihydropterin (R03504, EC 4.1.2.25). Catalysed by 7,8-dihydroneopterin aldolase/epimerase/oxygenase: Tbd_2381.
(8) 6-(Hydroxymethyl)-7,8-dihydropterin <=> 6-Hydroxymethyl-7,8-dihydropterin diphosphate. ATP + 6-(Hydroxymethyl)-7,8-dihydropterin <=> AMP + 6-Hydroxymethyl-7,8-dihydropterin diphosphate (R03503, EC 2.7.6.3). Catalysed by 2-amino-4-hydroxy-6-hydroxymethyldihydropteridine diphosphokinase: Tbd_2051.
(9) From the product of step 7: 6-(Hydroxymethyl)-7,8-dihydropterin <=> Dihydropteroate. 6-(Hydroxymethyl)-7,8-dihydropterin + 4-Aminobenzoate <=> Dihydropteroate + H2O (R03066, EC 2.5.1.15). Catalysed by dihydropteroate synthase: Tbd_1134.
(10) From the product of step 8: 6-Hydroxymethyl-7,8-dihydropterin diphosphate <=> Dihydropteroate. 6-Hydroxymethyl-7,8-dihydropterin diphosphate + 4-Aminobenzoate <=> Diphosphate + Dihydropteroate (R03067, EC 2.5.1.15). Catalysed by dihydropteroate synthase: Tbd_1134.
(11) Dihydropteroate <=> Dihydrofolate. ATP + Dihydropteroate + L-Glutamate <=> ADP + Orthophosphate + Dihydrofolate (R02237, EC 6.3.2.12, 6.3.2.17). Catalysed by dihydrofolate synthase / folylpolyglutamate synthase: Tbd_1911.
(12) Dihydrofolate <=> Tetrahydrofolate. Tetrahydrofolate + NAD+ <=> Dihydrofolate + NADH + H+ (R00936, EC 1.5.1.3). Catalysed by dihydrofolate reductase: Tbd_2039. Alternatively: Tetrahydrofolate + NADP+ <=> Dihydrofolate + NADPH + H+ (R00939, EC 1.5.1.3). Catalysed by dihydrofolate reductase: Tbd_2039.

[Pentose phosphate pathway (Pentose phosphate cycle) (module M00004, complete in this genome)]
(1) beta-D-Glucose 6-phosphate <=> D-Glucono-1,5-lactone 6-phosphate. beta-D-Glucose 6-phosphate + NADP+ <=> D-Glucono-1,5-lactone 6-phosphate + NADPH + H+ (R02736, EC 1.1.1.363, 1.1.1.49). Catalysed by glucose-6-phosphate 1-dehydrogenase: Tbd_2122. Alternatively: beta-D-Glucose 6-phosphate + NAD+ <=> D-Glucono-1,5-lactone 6-phosphate + NADH + H+ (R10907, EC 1.1.1.363). Catalysed by glucose-6-phosphate 1-dehydrogenase: Tbd_2122.
(2) D-Glucono-1,5-lactone 6-phosphate <=> 6-Phospho-D-gluconate. D-Glucono-1,5-lactone 6-phosphate + H2O <=> 6-Phospho-D-gluconate (R02035, EC 3.1.1.31). Catalysed by 6-phosphogluconolactonase: Tbd_2121.
(3) 6-Phospho-D-gluconate <=> D-Ribulose 5-phosphate. 6-Phospho-D-gluconate + NADP+ <=> D-Ribulose 5-phosphate + CO2 + NADPH + H+ (R01528, EC 1.1.1.44). Catalysed by 6-phosphogluconate dehydrogenase: Tbd_2123. Alternatively: 6-Phospho-D-gluconate + NAD+ <=> D-Ribulose 5-phosphate + CO2 + NADH + H+ (R10221, EC 1.1.1.343). Catalysed by 6-phosphogluconate dehydrogenase: Tbd_2123.
(4) D-Ribulose 5-phosphate <=> D-Xylulose 5-phosphate. Reaction R01529 (cbbE), as in step 13 of module M00165.
(5) From the product of step 3: D-Ribulose 5-phosphate <=> D-Ribose 5-phosphate. Reaction R01056 (cbbI), as in step 12 of module M00165.
(6) D-Ribose 5-phosphate + D-Xylulose 5-phosphate <=> Sedoheptulose 7-phosphate + D-Glyceraldehyde 3-phosphate. Reaction R01641 (cbbT), as in step 11 of module M00165.
(7) Sedoheptulose 7-phosphate + D-Glyceraldehyde 3-phosphate <=> D-Erythrose 4-phosphate + D-Fructose 6-phosphate. Reaction R08575 (Tbd_0665), as in step 9 of module M00165.
(8) D-Erythrose 4-phosphate + D-Xylulose 5-phosphate <=> D-Fructose 6-phosphate + D-Glyceraldehyde 3-phosphate. Reaction R01067 (cbbT), as in step 7 of module M00165.
(9) D-Fructose 6-phosphate <=> alpha-D-Glucose 6-phosphate. alpha-D-Glucose 6-phosphate <=> D-Fructose 6-phosphate (R13199, EC 5.3.1.9). Catalysed by glucose-6-phosphate isomerase: Tbd_0974, Tbd_2063.
(10) alpha-D-Glucose 6-phosphate <=> beta-D-Glucose 6-phosphate (R02739, EC 5.3.1.9). Catalysed by glucose-6-phosphate isomerase: Tbd_0974, Tbd_2063.

[Valine/isoleucine biosynthesis, pyruvate => valine / 2-oxobutanoate => isoleucine (module M00019, complete in this genome)]
(1) Pyruvate <=> (S)-2-Acetolactate. (S)-2-Acetolactate + CO2 <=> 2 Pyruvate (R00226, EC 2.2.1.6). Catalysed by acetolactate synthase I/II/III large subunit: Tbd_0662, Tbd_1876, Tbd_1991; acetolactate synthase I/III small subunit: Tbd_1990.
(2) (S)-2-Acetolactate <=> 3-Hydroxy-3-methyl-2-oxobutanoic acid (R05071, EC 1.1.1.86). Catalysed by ketol-acid reductoisomerase: Tbd_1989.
(3) 3-Hydroxy-3-methyl-2-oxobutanoic acid => (R)-2,3-Dihydroxy-3-methylbutanoate. (R)-2,3-Dihydroxy-3-methylbutanoate + NADP+ <=> 3-Hydroxy-3-methyl-2-oxobutanoic acid + NADPH + H+ (R04440, EC 1.1.1.86). Catalysed by ketol-acid reductoisomerase: Tbd_1989.
* Alternative to steps 2-3: (S)-2-Acetolactate => (R)-2,3-Dihydroxy-3-methylbutanoate. (R)-2,3-Dihydroxy-3-methylbutanoate + NADP+ <=> (S)-2-Acetolactate + NADPH + H+ (R04439, EC 1.1.1.86). Catalysed by ketol-acid reductoisomerase: Tbd_1989.
(4) (R)-2,3-Dihydroxy-3-methylbutanoate <=> 3-Methyl-2-oxobutanoic acid. (R)-2,3-Dihydroxy-3-methylbutanoate <=> 3-Methyl-2-oxobutanoic acid + H2O (R04441, EC 4.2.1.9). Catalysed by dihydroxy-acid dehydratase: Tbd_2730.
(5) 3-Methyl-2-oxobutanoic acid <=> L-Valine. L-Valine + 2-Oxoglutarate <=> 3-Methyl-2-oxobutanoic acid + L-Glutamate (R01214, EC 2.6.1.42). Catalysed by branched-chain amino acid aminotransferase: Tbd_2134.
(6) New starting compound: 2-Oxobutanoate <=> (S)-2-Aceto-2-hydroxybutanoate. Pyruvate + 2-Oxobutanoate <=> (S)-2-Aceto-2-hydroxybutanoate + CO2 (R08648, EC 2.2.1.6). Catalysed by acetolactate synthase I/II/III large subunit: Tbd_0662, Tbd_1876, Tbd_1991; acetolactate synthase I/III small subunit: Tbd_1990.
(7) (S)-2-Aceto-2-hydroxybutanoate <=> (R)-3-Hydroxy-3-methyl-2-oxopentanoate (R05069, EC 1.1.1.86). Catalysed by ketol-acid reductoisomerase: Tbd_1989.
(8) (R)-3-Hydroxy-3-methyl-2-oxopentanoate => (R)-2,3-Dihydroxy-3-methylpentanoate. (R)-2,3-Dihydroxy-3-methylpentanoate + NADP+ <=> (R)-3-Hydroxy-3-methyl-2-oxopentanoate + NADPH + H+ (R05068, EC 1.1.1.86). Catalysed by ketol-acid reductoisomerase: Tbd_1989.
(9) (R)-2,3-Dihydroxy-3-methylpentanoate <=> (S)-3-Methyl-2-oxopentanoic acid. (R)-2,3-Dihydroxy-3-methylpentanoate <=> (S)-3-Methyl-2-oxopentanoic acid + H2O (R05070, EC 4.2.1.9). Catalysed by dihydroxy-acid dehydratase: Tbd_2730.
(10) (S)-3-Methyl-2-oxopentanoic acid <=> L-Isoleucine. L-Isoleucine + 2-Oxoglutarate <=> (S)-3-Methyl-2-oxopentanoic acid + L-Glutamate (R02199, EC 2.6.1.42). Catalysed by branched-chain amino acid aminotransferase: Tbd_2134.

[Heme biosynthesis, plants and bacteria, glutamate => heme (module M00121, complete in this genome)]
(1) L-Glutamate <=> L-Glutamyl-tRNA(Glu). tRNA(Glu) + L-Glutamate + ATP <=> L-Glutamyl-tRNA(Glu) + Diphosphate + AMP (R05578, EC 6.1.1.17). Catalysed by glutamyl-tRNA synthetase: Tbd_1734.
(2) L-Glutamyl-tRNA(Glu) <=> (S)-4-Amino-5-oxopentanoate. L-Glutamyl-tRNA(Glu) + NADPH + H+ <=> (S)-4-Amino-5-oxopentanoate + tRNA(Glu) + NADP+ (R04109, EC 1.2.1.70). Catalysed by glutamyl-tRNA reductase: Tbd_2492.
(3) (S)-4-Amino-5-oxopentanoate <=> 5-Aminolevulinate. 5-Aminolevulinate <=> (S)-4-Amino-5-oxopentanoate (R02272, EC 5.4.3.8). Catalysed by glutamate-1-semialdehyde 2,1-aminomutase: Tbd_2557.
(4) 5-Aminolevulinate <=> Porphobilinogen. 2 5-Aminolevulinate <=> Porphobilinogen + 2 H2O (R00036, EC 4.2.1.24). Catalysed by porphobilinogen synthase: Tbd_0189.
(5) Porphobilinogen <=> Hydroxymethylbilane. 4 Porphobilinogen + H2O <=> Hydroxymethylbilane + 4 Ammonia (R00084, EC 2.5.1.61). Catalysed by hydroxymethylbilane synthase: Tbd_2568.
(6) Hydroxymethylbilane <=> Uroporphyrinogen III. Hydroxymethylbilane <=> Uroporphyrinogen III + H2O (R03165, EC 4.2.1.75). Catalysed by uroporphyrinogen-III synthase: Tbd_2567.
(7) Uroporphyrinogen III <=> Coproporphyrinogen III. Uroporphyrinogen III <=> Coproporphyrinogen III + 4 CO2 (R03197, EC 4.1.1.37). Catalysed by uroporphyrinogen decarboxylase: Tbd_2779.
(8) Coproporphyrinogen III <=> Protoporphyrinogen IX. Coproporphyrinogen III + Oxygen <=> Protoporphyrinogen IX + 2 CO2 + 2 H2O (R03220, EC 1.3.3.3). Catalysed by coproporphyrinogen III oxidase: Tbd_2461. Alternatively: Coproporphyrinogen III + 2 S-Adenosyl-L-methionine <=> Protoporphyrinogen IX + 2 CO2 + 2 L-Methionine + 2 5'-Deoxyadenosine (R06895, EC 1.3.98.3). Catalysed by oxygen-independent coproporphyrinogen III oxidase: Tbd_0635.
(9) Protoporphyrinogen IX <=> Protoporphyrin. Protoporphyrinogen IX + 3 Acceptor <=> Protoporphyrin + 3 Reduced acceptor (R12605, EC 1.3.99.-). Catalysed by protoporphyrinogen IX oxidase: Tbd_2425.
(10) Protoporphyrin <=> Heme. Protoporphyrin + Fe2+ <=> Heme + 2 H+ (R00310, EC 4.98.1.1). Catalysed by protoporphyrin/coproporphyrin ferrochelatase: Tbd_2033.

[Histidine biosynthesis, PRPP => histidine (module M00026, complete in this genome)]
(1) 5-Phospho-alpha-D-ribose 1-diphosphate <=> 1-(5-Phospho-D-ribosyl)-ATP. 1-(5-Phospho-D-ribosyl)-ATP + Diphosphate <=> ATP + 5-Phospho-alpha-D-ribose 1-diphosphate (R01071, EC 2.4.2.17). Catalysed by ATP phosphoribosyltransferase: Tbd_1890; ATP phosphoribosyltransferase regulatory subunit: Tbd_0606.
(2) 1-(5-Phospho-D-ribosyl)-ATP <=> Phosphoribosyl-AMP. 1-(5-Phospho-D-ribosyl)-ATP + H2O <=> Phosphoribosyl-AMP + Diphosphate (R04035, EC 3.6.1.31). Catalysed by phosphoribosyl-ATP pyrophosphohydrolase: Tbd_1706.
(3) Phosphoribosyl-AMP <=> 5-(5-Phospho-D-ribosylaminoformimino)-1-(5-phosphoribosyl)-imidazole-4-carboxamide. Phosphoribosyl-AMP + H2O <=> 5-(5-Phospho-D-ribosylaminoformimino)-1-(5-phosphoribosyl)-imidazole-4-carboxamide (R04037, EC 3.5.4.19). Catalysed by phosphoribosyl-AMP cyclohydrolase: Tbd_1707.
(4) 5-(5-Phospho-D-ribosylaminoformimino)-1-(5-phosphoribosyl)-imidazole-4-carboxamide <=> N-(5'-Phospho-D-1'-ribulosylformimino)-5-amino-1-(5''-phospho-D-ribosyl)-4-imidazolecarboxamide (R04640, EC 5.3.1.16). Catalysed by phosphoribosylformimino-5-aminoimidazole carboxamide ribotide isomerase: Tbd_1709.
(5) N-(5'-Phospho-D-1'-ribulosylformimino)-5-amino-1-(5''-phospho-D-ribosyl)-4-imidazolecarboxamide <=> D-erythro-1-(Imidazol-4-yl)glycerol 3-phosphate. N-(5'-Phospho-D-1'-ribulosylformimino)-5-amino-1-(5''-phospho-D-ribosyl)-4-imidazolecarboxamide + L-Glutamine <=> D-erythro-1-(Imidazol-4-yl)glycerol 3-phosphate + 1-(5'-Phosphoribosyl)-5-amino-4-imidazolecarboxamide + L-Glutamate (R04558, EC 4.3.2.10). Catalysed by imidazole glycerol-phosphate synthase subunit HisF: Tbd_1708; imidazole glycerol-phosphate synthase subunit HisH: Tbd_1710.
(6) D-erythro-1-(Imidazol-4-yl)glycerol 3-phosphate <=> 3-(Imidazol-4-yl)-2-oxopropyl phosphate. D-erythro-1-(Imidazol-4-yl)glycerol 3-phosphate <=> 3-(Imidazol-4-yl)-2-oxopropyl phosphate + H2O (R03457, EC 4.2.1.19). Catalysed by imidazoleglycerol-phosphate dehydratase: Tbd_1711.
(7) 3-(Imidazol-4-yl)-2-oxopropyl phosphate <=> L-Histidinol phosphate. L-Histidinol phosphate + 2-Oxoglutarate <=> 3-(Imidazol-4-yl)-2-oxopropyl phosphate + L-Glutamate (R03243, EC 2.6.1.9). Catalysed by histidinol-phosphate aminotransferase: Tbd_0952, Tbd_1712.
(8) L-Histidinol phosphate <=> L-Histidinol. L-Histidinol phosphate + H2O <=> L-Histidinol + Orthophosphate (R03013, EC 3.1.3.15). Catalysed by histidinol-phosphatase: Tbd_2011.
(9) L-Histidinol <=> L-Histidinal. L-Histidinol + NAD+ <=> L-Histidinal + NADH + H+ (R03012, EC 1.1.1.23). Catalysed by histidinol dehydrogenase: Tbd_1713.
(10) L-Histidinal <=> L-Histidine. L-Histidinal + H2O + NAD+ <=> L-Histidine + NADH + H+ (R01163, EC 1.1.1.23). Catalysed by histidinol dehydrogenase: Tbd_1713.

[Glycolysis (Embden-Meyerhof pathway), glucose => pyruvate (module M00001, complete in this genome)]
(1) alpha-D-Glucose <=> alpha-D-Glucose 6-phosphate. ATP + alpha-D-Glucose <=> ADP + alpha-D-Glucose 6-phosphate (R01786, EC 2.7.1.2). Catalysed by glucokinase: Tbd_2062.
(2) alpha-D-Glucose 6-phosphate <=> D-Fructose 6-phosphate. Reaction R13199 (Tbd_0974, Tbd_2063), as in step 9 of module M00004.
(3) D-Fructose 6-phosphate <=> D-Fructose 1,6-bisphosphate. ATP + D-Fructose 6-phosphate <=> ADP + D-Fructose 1,6-bisphosphate (R00756, EC 2.7.1.11). Catalysed by ATP-dependent phosphofructokinase / diphosphate-dependent phosphofructokinase: Tbd_1502.
(4) D-Fructose 1,6-bisphosphate <=> Glycerone phosphate + D-Glyceraldehyde 3-phosphate. Reaction R01068 (Tbd_1513, cbbA), as in step 5 of module M00165.
(5) Glycerone phosphate <=> D-Glyceraldehyde 3-phosphate. Reaction R01015 (cbbJ), as in step 4 of module M00165.
(6) D-Glyceraldehyde 3-phosphate <=> 3-Phospho-D-glyceroyl phosphate. Reaction R01061 (cbbG), as in step 3 of module M00165.
(7) 3-Phospho-D-glyceroyl phosphate <=> 3-Phospho-D-glycerate. Reaction R01512 (cbbK), as in step 2 of module M00165.
(8) 3-Phospho-D-glycerate <=> 2-Phospho-D-glycerate. 2-Phospho-D-glycerate <=> 3-Phospho-D-glycerate (R01518, EC 5.4.2.12). Catalysed by 2,3-bisphosphoglycerate-independent phosphoglycerate mutase: Tbd_2394.
(9) 2-Phospho-D-glycerate <=> Phosphoenolpyruvate. 2-Phospho-D-glycerate <=> Phosphoenolpyruvate + H2O (R00658, EC 4.2.1.11). Catalysed by enolase 1/2/3: Tbd_0621.
(10) Phosphoenolpyruvate <=> Pyruvate. ATP + Pyruvate <=> ADP + Phosphoenolpyruvate (R00200, EC 2.7.1.40). Catalysed by pyruvate kinase: pykA (Tbd_0162).

[Lysine biosynthesis, succinyl-DAP pathway, aspartate => lysine (module M00016, complete in this genome)]
(1) L-Aspartate <=> 4-Phospho-L-aspartate. ATP + L-Aspartate <=> ADP + 4-Phospho-L-aspartate (R00480, EC 2.7.2.4). Catalysed by aspartate kinase: Tbd_0969.
(2) 4-Phospho-L-aspartate <=> L-Aspartate 4-semialdehyde. L-Aspartate 4-semialdehyde + Orthophosphate + NADP+ <=> 4-Phospho-L-aspartate + NADPH + H+ (R02291, EC 1.2.1.11). Catalysed by aspartate-semialdehyde dehydrogenase: Tbd_1919.
(3) L-Aspartate 4-semialdehyde <=> (2S,4S)-4-Hydroxy-2,3,4,5-tetrahydrodipicolinate. L-Aspartate 4-semialdehyde + Pyruvate <=> (2S,4S)-4-Hydroxy-2,3,4,5-tetrahydrodipicolinate + H2O (R10147, EC 4.3.3.7). Catalysed by 4-hydroxy-tetrahydrodipicolinate synthase: Tbd_1098.
(4) (2S,4S)-4-Hydroxy-2,3,4,5-tetrahydrodipicolinate <=> 2,3,4,5-Tetrahydrodipicolinate. 2,3,4,5-Tetrahydrodipicolinate + NAD+ + H2O <=> (2S,4S)-4-Hydroxy-2,3,4,5-tetrahydrodipicolinate + NADH + H+ (R04198, EC 1.17.1.8). Catalysed by 4-hydroxy-tetrahydrodipicolinate reductase: Tbd_1125. Alternatively: 2,3,4,5-Tetrahydrodipicolinate + NADP+ + H2O <=> (2S,4S)-4-Hydroxy-2,3,4,5-tetrahydrodipicolinate + NADPH + H+ (R04199, EC 1.17.1.8). Catalysed by 4-hydroxy-tetrahydrodipicolinate reductase: Tbd_1125.
(5) 2,3,4,5-Tetrahydrodipicolinate <=> N-Succinyl-2-L-amino-6-oxoheptanedioate. Succinyl-CoA + 2,3,4,5-Tetrahydrodipicolinate + H2O <=> CoA + N-Succinyl-2-L-amino-6-oxoheptanedioate (R04365, EC 2.3.1.117). Catalysed by 2,3,4,5-tetrahydropyridine-2,6-dicarboxylate N-succinyltransferase: Tbd_1220.
(6) N-Succinyl-2-L-amino-6-oxoheptanedioate <=> N-Succinyl-LL-2,6-diaminoheptanedioate. N-Succinyl-LL-2,6-diaminoheptanedioate + 2-Oxoglutarate <=> N-Succinyl-2-L-amino-6-oxoheptanedioate + L-Glutamate (R04475, EC 2.6.1.17). Catalysed by acetylornithine/N-succinyldiaminopimelate aminotransferase: Tbd_1851; N-succinyldiaminopimelate aminotransferase: Tbd_1221.
(7) N-Succinyl-LL-2,6-diaminoheptanedioate <=> LL-2,6-Diaminoheptanedioate. N-Succinyl-LL-2,6-diaminoheptanedioate + H2O <=> Succinate + LL-2,6-Diaminoheptanedioate (R02734, EC 3.5.1.18). Catalysed by succinyl-diaminopimelate desuccinylase: Tbd_1271.
(8) LL-2,6-Diaminoheptanedioate <=> meso-2,6-Diaminoheptanedioate (R02735, EC 5.1.1.7). Catalysed by diaminopimelate epimerase: Tbd_2526.
(9) meso-2,6-Diaminoheptanedioate <=> L-Lysine. meso-2,6-Diaminoheptanedioate <=> L-Lysine + CO2 (R00451, EC 4.1.1.20). Catalysed by diaminopimelate decarboxylase: Tbd_0226.

[Cobalamin biosynthesis, cobyrinate a,c-diamide => cobalamin (module M00122, complete in this genome)]
(1) Cob(II)yrinate a,c diamide <=> Adenosyl cobyrinate a,c diamide. 2 ATP + 2 Cob(II)yrinate a,c diamide + [Reduced NADPH---hemoprotein reductase] <=> 2 Triphosphate + 2 Adenosyl cobyrinate a,c diamide + [Oxidized NADPH---hemoprotein reductase] (R12184, EC 2.5.1.17). Catalysed by cob(I)alamin adenosyltransferase: Tbd_2718.
(2) Adenosyl cobyrinate a,c diamide <=> Adenosyl cobyrinate hexaamide. Adenosyl cobyrinate a,c diamide + 4 L-Glutamine + 4 ATP + 4 H2O <=> Adenosyl cobyrinate hexaamide + 4 L-Glutamate + 4 Orthophosphate + 4 ADP (R05225, EC 6.3.5.10). Catalysed by adenosylcobyric acid synthase: Tbd_2714.
(3) Adenosyl cobyrinate hexaamide <=> Adenosyl cobinamide. ATP + Adenosyl cobyrinate hexaamide + (R)-1-Aminopropan-2-ol <=> ADP + Orthophosphate + Adenosyl cobinamide (R07302, EC 6.3.1.10). Catalysed by cobalamin biosynthesis protein CobC: Tbd_2715; adenosylcobinamide-phosphate synthase: Tbd_1044, Tbd_2716.
(4) Adenosyl cobinamide <=> Adenosyl cobinamide phosphate. Adenosyl cobinamide + ATP <=> Adenosyl cobinamide phosphate + ADP (R05221, EC 2.7.1.156). Catalysed by adenosylcobinamide kinase / adenosylcobinamide-phosphate guanylyltransferase: Tbd_2713. Alternatively: Adenosyl cobinamide + GTP <=> Adenosyl cobinamide phosphate + GDP (R06558, EC 2.7.1.156). Catalysed by adenosylcobinamide kinase / adenosylcobinamide-phosphate guanylyltransferase: Tbd_2713.
